Staphylococcus aureus subsp. aureus Mu3 SEED model (ModelSEED/ProjectNotebooks): Riboflavin, FMN and FAD metabolism
Organism: Staphylococcus aureus subsp. aureus Mu3
8 reactions and 5 genes.

1. GTP 7,8-8,9-dihydrolase (pyrophosphate-forming) (rxn00300), EC 3.5.4.25
   3 H2O + GTP -> PPi + Formate + H+ + 2,5-Diamino-6-(5'-phosphoribosylamino)-4-pyrimidineone  (cytosol)
   Genes: peg.1635

2. 2,5-Diamino-6-hydroxy-4-(5-phosphoribosylamino)-pyrimidine (rxn02475), EC 3.5.4.26
   H2O + H+ + 2,5-Diamino-6-(5'-phosphoribosylamino)-4-pyrimidineone -> NH3 + 5-Amino-6--5-phosphoribosylaminouracil  (cytosol)
   Genes: peg.1637

3. 5-amino-6-(5-phosphoribitylamino)uracil:NADP+ 1'-oxidoreductase (rxn02474), EC 1.1.1.193
   NADP + 5-Amino-6--5-phosphoribitylaminouracil <-> NADPH + H+ + 5-Amino-6--5-phosphoribosylaminouracil  (cytosol)
   Genes: peg.1637

4. 3,4-Dihydroxy-2-butanone 4-phosphate synthase (rxn05040), EC 4.1.99.12
   D-Ribulose5-phosphate -> Formate + H+ + 3-4-dihydroxy-2-butanone4-phosphate  (cytosol)
   Genes: peg.1635

5. 6,7-Dimethyl-8-(1-D-ribityl)lumazine:6,7-dimethyl-8-(1-D-ribityl) (rxn03080), EC 2.5.1.9
   4--1-D-Ribitylamino-5-aminouracil + 3-4-dihydroxy-2-butanone4-phosphate <-> 2 H2O + Phosphate + H+ + 6-7-Dimethyl-8--1-D-ribityllumazine  (cytosol)
   Genes: peg.1634

6. 6,7-Dimethyl-8-(1-D-ribityl)lumazine:6,7-dimethyl-8-(1-D-ribityl) (rxn00048), EC 2.5.1.9
   2 6-7-Dimethyl-8--1-D-ribityllumazine <-> Riboflavin + 4--1-D-Ribitylamino-5-aminouracil  (cytosol)
   Genes: peg.1636

7. ATP:riboflavin 5'-phosphotransferase (rxn00392), EC 2.7.1.26
   ATP + Riboflavin <-> ADP + FMN  (cytosol)
   Genes: peg.1168

8. ATP:FMN adenylyltransferase (rxn00122), EC 2.7.7.2
   ATP + FMN <-> PPi + FAD  (cytosol)
   Genes: peg.1168